PEP-dependent transporter in an organism or community that the file does not name
Subsystem of SRR9275015.asm1 (Gibbons-Lab/2021_microbiome_course_data), a genome-scale metabolic model of an organism or community that the file does not name. It holds 3 reactions and 2 genes.
The model file names no subsystems; reactions are grouped by the subsystem or pathway that their identifiers have in BiGG, VMH, KEGG or MetaCyc, so a group may be only a fragment of its pathway.

1. FUCpts
   L-fuculose [extracellular space] + Phosphoenolpyruvate [cytosol] → L-Fuculose 1-phosphate [cytosol] + Pyruvate [cytosol]

2. GLCADpts
   Alpha D-glucose [extracellular space] + Phosphoenolpyruvate [cytosol] → Alpha-D-glucose 6 phosphate [cytosol] + Pyruvate [cytosol]
   Genes: k141_16_16

3. D-sorbitol transport via PEP:Pyr PTS
   Phosphoenolpyruvate [cytosol] + D-Sorbitol [extracellular space] → Pyruvate [cytosol] + D-Sorbitol 6-phosphate [cytosol]
   Genes: k141_3_11
   MetaNetX MNXR104290

Genes: k141_16_16, k141_3_11